AGORA2 Bacillus cereus IS075: Glycolysis/gluconeogenesis
Organism: Bacillus cereus IS075
36 reactions and 64 genes.

1. 6-phospho-beta-glucosidase (6PHBG), EC 3.2.1.86
   Water + Salicin 6-phosphate => 2-(Hydroxymethyl)phenol + D-Glucose 6-phosphate  (cytosol)
   Genes: IAU_RS18375 or WP_000145749.1

2. alpha-D-Glucose 6-phosphate ketol-isomerase (G6PI), EC 5.3.1.9
   D-Glucose 6-phosphate <=> beta-D-glucose 6-phosphate  (cytosol)
   Genes: WP_000103660.1 or IAU_RS19985

3. beta-D-Glucose 6-phosphate ketol-isomerase (G6PI3), EC 5.3.1.9
   beta-D-glucose 6-phosphate <=> D-Fructose 6-phosphate  (cytosol)
   Genes: WP_000103660.1 or IAU_RS19985

4. Phosphofructokinase (PFK), EC 2.7.1.11
   ATP + D-Fructose 6-phosphate => ADP + D-Fructose 1,6-bisphosphate + proton  (cytosol)
   Genes: 718220.3.3219_22.peg

5. Fructose-Bisphosphate Aldolase (FBA), EC 4.1.2.13
   D-Fructose 1,6-bisphosphate <=> Dihydroxyacetone phosphate + Glyceraldehyde 3-phosphate  (cytosol)
   Genes: 718220.3.3985_5.peg

6. Triose-Phosphate Isomerase (TPI), EC 5.3.1.1
   Dihydroxyacetone phosphate <=> Glyceraldehyde 3-phosphate  (cytosol)
   Genes: 718220.3.3775_45.peg

7. glyceraldehyde-3-phosphate dehydrogenase (NADP+) irreversible (D_GLY3PRi)
   Glyceraldehyde 3-phosphate + Water + Nicotinamide adenine dinucleotide phosphate => 3-Phospho-D-glycerate + 2 proton + Nicotinamide adenine dinucleotide phosphate - reduced  (cytosol)
   Genes: IAU_RS11700

8. Phosphoglycerate Kinase (PGK), EC 2.7.2.3
   3-Phospho-D-glycerate + ATP <=> 3-Phospho-D-glyceroyl phosphate + ADP  (cytosol)
   Genes: 718220.3.3776_30.peg

9. Diphosphoglyceromutase (DPGM), EC 5.4.2.4
   3-Phospho-D-glyceroyl phosphate <=> 2,3-bisphosphonato-D-glycerate(5-) + proton  (cytosol)
   Genes: IAU_RS13740

10. Glyceraldehyde-3-Phosphate Dehydrogenase (GAPD), EC 1.2.1.12, 1.2.1.59
   Glyceraldehyde 3-phosphate + Nicotinamide adenine dinucleotide + hydrogenphosphate <=> 3-Phospho-D-glyceroyl phosphate + proton + Nicotinamide adenine dinucleotide - reduced  (cytosol)
   Genes: 718220.3.3777_11.peg

11. D-Glyceraldehyde-3-phosphate:NADP+ oxidoreductase(phosphorylating) (GAPD_NADP), EC 1.2.1.13, 1.2.1.59
   Glyceraldehyde 3-phosphate + Nicotinamide adenine dinucleotide phosphate + hydrogenphosphate <=> 3-Phospho-D-glyceroyl phosphate + proton + Nicotinamide adenine dinucleotide phosphate - reduced  (cytosol)
   Genes: 718220.3.2652_12.peg

12. Phosphoglycerate Mutase (PGM), EC 5.4.2.1, 5.4.2.11, 5.4.2.12
   D-Glycerate 2-phosphate <=> 3-Phospho-D-glycerate  (cytosol)
   Genes: 718220.3.370_33.peg or 718220.3.3774_34.peg

13. Fructose-Bisphosphatase (FBP), EC 3.1.3.11
   D-Fructose 1,6-bisphosphate + Water => D-Fructose 6-phosphate + hydrogenphosphate  (cytosol)
   Genes: 718220.3.3586_10.peg or 718220.3.3983_10.peg

14. Glucose-6-Phosphate Isomerase (PGI), EC 5.3.1.9
   D-Glucose 6-phosphate <=> D-Fructose 6-phosphate  (cytosol)
   Genes: 718220.3.3514_27.peg

15. Phosphoglucomutase (PGMT), EC 5.4.2.2, 5.4.2.5, 5.4.2.8
   D-Glucose 1-phosphate <=> D-Glucose 6-phosphate  (cytosol)
   Genes: WP_001104209.1

16. Salicin 6 phosphate glucohydrolase (6PHBG2), EC 3.2.1.86
   Water + Salicin 6-phosphate => 2-(Hydroxymethyl)phenol + beta-D-glucose 6-phosphate  (cytosol)
   Genes: (IAU_RS18375 or WP_000145749.1) or (WP_000145749.1 or IAU_RS18375)

17. Arbutin 6-phosphate glucohydrolase (AB6PGH), EC 3.2.1.86
   Arbutin 6-phosphate + Water => D-Glucose 6-phosphate + Hydroquinone  (cytosol)
   Genes: IAU_RS18375 or WP_000145749.1

18. Arbutin 6-phosphate glucohydrolase (AB6PGH2), EC 3.2.1.86
   Arbutin 6-phosphate + Water => beta-D-glucose 6-phosphate + Hydroquinone  (cytosol)
   Genes: (WP_000145749.1 or IAU_RS18375) or (WP_000145749.1 or IAU_RS18375)

19. alcohol dehydrogenase (ethanol) (ALCD2x), EC 1.1.1.1, 1.1.1.71
   Ethanol + Nicotinamide adenine dinucleotide <=> Acetaldehyde + proton + Nicotinamide adenine dinucleotide - reduced  (cytosol)
   Genes: (WP_000437340.1 or WP_000645253.1 or WP_000546064.1 or IAU_RS01370 or IAU_RS14250 or WP_001158497.1 or IAU_RS03485 or IAU_RS05095 or WP_000644320.1) or (WP_000437340.1 or IAU_RS01370 or WP_000546064.1 or WP_000645253.1 or WP_001158497.1 or IAU_RS14250 or IAU_RS05095 or IAU_RS03485 or WP_000644320.1)

20. Aldehyde Dehydrogenase (Acetaldehyde, NAD) (ALDD2x), EC 1.2.1.3, 1.2.1.5
   Acetaldehyde + Water + Nicotinamide adenine dinucleotide => Acetate + 2 proton + Nicotinamide adenine dinucleotide - reduced  (cytosol)
   Genes: WP_000116810.1 or IAU_RS09695 or WP_000716450.1

21. Acetyl Coenzyme A Synthetase (ACS), EC 6.2.1.1
   Acetate + ATP + Coenzyme A => Acetyl-CoA + AMP + Diphosphate  (cytosol)
   Genes: IAU_RS15675

22. pyruvate dehydrogenase (dihydrolipoamide) reversible (PDHbr), EC 2.3.1.12
   S-Acetyldihydrolipoamide + Coenzyme A <=> Acetyl-CoA + dihydrolipoamide  (cytosol)
   Genes: IAU_RS27335 or IAU_RS02965

23. pyruvate dehydrogenase (dihydrolipoamide dehydrogenase) (PDHc), EC 1.8.1.4
   dihydrolipoamide + Nicotinamide adenine dinucleotide => proton + lipoamide + Nicotinamide adenine dinucleotide - reduced  (cytosol)
   Genes: IAU_RS13220 or IAU_RS27330 or IAU_RS02970

24. Thiamin diphosphate carboxylase (THMPPC)
   Acetaldehyde + Thiamine diphosphate <=> Hydroxy ethyl Thiamin diphosphate  (cytosol)
   Genes: IAU_RS04110 or IAU_RS04110

25. aldehyde dehydrogenase D glyceraldehyde NAD (ALDD8x)
   D-Glyceraldehyde + Water + Nicotinamide adenine dinucleotide => D-glycerate + 2 proton + Nicotinamide adenine dinucleotide - reduced  (cytosol)
   Genes: WP_000716450.1 or IAU_RS09695 or WP_000116810.1

26. 6-phospho-beta-glucosidase (BGLA1), EC 3.2.1.86
   6-Phospho-beta-D-glucosyl-(1,4)-D-glucose + Water => D-Glucose 6-phosphate + D-glucose  (cytosol)
   Genes: (IAU_RS18375 or WP_000145749.1) or (IAU_RS18375 or WP_000145749.1)

27. Hexokinase (D-Glucose:ATP) (HEX1), EC 2.7.1.1, 2.7.1.2
   ATP + D-glucose => ADP + D-Glucose 6-phosphate + proton  (cytosol)
   Genes: IAU_RS13720 or WP_000391706.1

28. Enolase (ENO), EC 4.2.1.11
   D-Glycerate 2-phosphate <=> Water + Phosphoenolpyruvate  (cytosol)
   Genes: 718220.3.3773_3.peg

29. Pyruvate Kinase (PYK), EC 2.7.1.40
   ADP + proton + Phosphoenolpyruvate => ATP + Pyruvate  (cytosol)
   Genes: 718220.3.1137_36.peg or 718220.3.3218_36.peg

30. L-Lactate Dehydrogenase (LDH_L), EC 1.1.1.27
   L-lactate + Nicotinamide adenine dinucleotide <=> proton + Nicotinamide adenine dinucleotide - reduced + Pyruvate  (cytosol)
   Genes: (WP_000715326.1 or IAU_RS19465 or IAU_RS16755 or WP_000820657.1 or WP_000715337.1 or IAU_RS06885) or (IAU_RS19465 or IAU_RS16755 or IAU_RS06885 or WP_000820657.1 or WP_000715337.1 or WP_000715326.1)

31. phosphoenolpyruvate synthase (PPS), EC 2.7.9.2
   ATP + Water + Pyruvate => AMP + 2 proton + Phosphoenolpyruvate + hydrogenphosphate  (cytosol)
   Genes: WP_000094164.1 or IAU_RS01440

32. fructose-1-phosphate kinase (FRUK), EC 2.7.1.56
   ATP + D-Fructose 1-phosphate => ADP + D-Fructose 1,6-bisphosphate + proton  (cytosol)
   Genes: (WP_000603957.1 or IAU_RS06485) and (IAU_RS21625 or WP_000640765.1)

33. glucose-1-phosphate adenylyltransferase (GLGC), EC 2.7.7.27
   ATP + D-Glucose 1-phosphate + proton => ADP alpha-D-glucoside(2-) + Diphosphate  (cytosol)
   Genes: (WP_000504138.1 or WP_000057613.1 or IAU_RS16735) and IAU_RS16730

34. ATPD-glucose 6-phosphotransferase (HEXb), EC 2.7.1.1
   ATP + beta D-glucose => ADP + beta-D-glucose 6-phosphate + proton  (cytosol)
   Genes: WP_000391706.1 or IAU_RS13720

35. 3-Phospho-D-erythronate hydro-lyase (PEHL)
   3-Phospho-D-erythronate <=> Water + Phosphoenol-4-deoxy-3-tetrulosonate  (cytosol)
   Genes: WP_000403280.1 or IAU_RS16655

36. Phosphofructokinase (PFK_2), EC 2.7.1.11
   ATP + D-Tagatose 6-phosphate => ADP + proton + D-Tagatose 1,6-biphosphate  (cytosol)
   Genes: ((IAU_RS21625 or WP_000640765.1) and (WP_000603957.1 or IAU_RS06485)) or IAU_RS15330 or (IAU_RS29905 or IAU_RS29900 or WP_000148224.1)